A KEGG organism pathway
Organism: Enterobacter sp. SGAir0187 (Prokaryotes > Bacteria > Enterobacteria > Enterobacter)
Genes are placed on KEGG's reference pathway by orthology. The organism may not use every step.

Reaction sequence 1:
(1) D-Galactose <=> alpha-D-Galactose (R10619, EC 5.1.3.3). Catalysed by aldose 1-epimerase: galM (CWR52_05695).
(2) alpha-D-Galactose => alpha-D-Galactose 1-phosphate. ATP + alpha-D-Galactose <=> ADP + alpha-D-Galactose 1-phosphate (R01092, EC 2.7.1.6). Catalysed by galactokinase: CWR52_05690.
(3) alpha-D-Galactose 1-phosphate + UDP-glucose <=> UDP-alpha-D-galactose + D-Glucose 1-phosphate. UDP-glucose + alpha-D-Galactose 1-phosphate <=> D-Glucose 1-phosphate + UDP-alpha-D-galactose (R00955, EC 2.7.7.12). Catalysed by UDPglucose--hexose-1-phosphate uridylyltransferase: galT (CWR52_05685).
(4) UDP-alpha-D-galactose <=> UDP-glucose. UDP-glucose <=> UDP-alpha-D-galactose (R00291, EC 5.1.3.2). Catalysed by UDP-glucose 4-epimerase: galE (CWR52_05680).

Further reactions:
* D-Tagatose 6-phosphate <=> D-Tagatose 1,6-bisphosphate. D-Tagatose 6-phosphate + ATP <=> D-Tagatose 1,6-bisphosphate + ADP (R03236, EC 2.7.1.11). Catalysed by 6-phosphofructokinase 1: CWR52_13030; 6-phosphofructokinase 2: CWR52_03055.
* D-Tagatose 1,6-bisphosphate <=> Glycerone phosphate + D-Glyceraldehyde 3-phosphate (R01069, EC 4.1.2.40). Catalysed by tagatose 1,6-diphosphate aldolase GatY/KbaY: CWR52_15455; D-tagatose-1,6-bisphosphate aldolase subunit GatZ/KbaZ: gatZ (CWR52_15450).
* D-Tagatose 6-phosphate <=> D-Tagatose 1,6-bisphosphate. CTP + D-Tagatose 6-phosphate <=> CDP + D-Tagatose 1,6-bisphosphate (R03237, EC 2.7.1.11). Catalysed by 6-phosphofructokinase 1: CWR52_13030; 6-phosphofructokinase 2: CWR52_03055.
* D-Tagatose 6-phosphate <=> D-Tagatose 1,6-bisphosphate. UTP + D-Tagatose 6-phosphate <=> UDP + D-Tagatose 1,6-bisphosphate (R03238, EC 2.7.1.11). Catalysed by 6-phosphofructokinase 1: CWR52_13030; 6-phosphofructokinase 2: CWR52_03055.
* D-Tagatose 6-phosphate <=> D-Tagatose 1,6-bisphosphate. ITP + D-Tagatose 6-phosphate <=> IDP + D-Tagatose 1,6-bisphosphate (R03239, EC 2.7.1.11). Catalysed by 6-phosphofructokinase 1: CWR52_13030; 6-phosphofructokinase 2: CWR52_03055.
* Galactitol => Galactitol 1-phosphate. Galactitol + Protein N(pi)-phospho-L-histidine <=> Galactitol 1-phosphate + Protein histidine (R05570, EC 2.7.1.200). Catalysed by galactitol PTS system EIIA component: CWR52_15445; galactitol PTS system EIIB component: CWR52_15440; galactitol PTS system EIIC component: CWR52_15435.
* Galactitol 1-phosphate => D-Tagatose 6-phosphate. Galactitol 1-phosphate + NAD+ <=> D-Tagatose 6-phosphate + NADH + H+ (R05571, EC 1.1.1.251). Catalysed by galactitol-1-phosphate 5-dehydrogenase: CWR52_15430.
* D-Galactose <=> D-Tagatose (R13545, EC 5.3.1.4). Catalysed by L-arabinose isomerase: CWR52_08710.
* Lactose => alpha-D-Glucose + D-Galactose. Lactose + H2O <=> alpha-D-Glucose + D-Galactose (R01678, EC 3.2.1.23). Catalysed by beta-galactosidase: CWR52_07110.
* alpha-D-Glucose <=> alpha-D-Glucose 6-phosphate. ATP + alpha-D-Glucose <=> ADP + alpha-D-Glucose 6-phosphate (R01786, EC 2.7.1.2). Catalysed by glucokinase: CWR52_19100.
* Galactan => D-Galactose. Galactan + H2O <=> D-Galactose + Galactan (R01105, EC 3.2.1.23). Catalysed by beta-galactosidase: CWR52_07110; beta-galactosidase: CWR52_04180.
* alpha-D-Galactosyl-(1->3)-1D-myo-inositol <=> D-Galactose + myo-Inositol. alpha-D-Galactosyl-(1->3)-1D-myo-inositol + H2O <=> myo-Inositol + D-Galactose (R01194, EC 3.2.1.22). Catalysed by alpha-galactosidase: CWR52_12950.
* Raffinose => Sucrose. Raffinose + H2O <=> D-Galactose + Sucrose (R01103, EC 3.2.1.22). Catalysed by alpha-galactosidase: CWR52_12950.
* Sucrose => D-Glucose + D-Fructose. Sucrose + H2O <=> D-Fructose + D-Glucose (R00801, EC 3.2.1.20, 3.2.1.26). Catalysed by alpha-glucosidase: CWR52_05310, CWR52_07435; beta-fructofuranosidase: CWR52_00805, CWR52_20210.
* Raffinose => Melibiose. Raffinose + H2O <=> Melibiose + D-Fructose (R02410, EC 3.2.1.26). Catalysed by beta-fructofuranosidase: CWR52_00805, CWR52_20210.
* Melibiose => D-Galactose + D-Glucose. Melibiose + H2O <=> D-Galactose + D-Glucose (R01101, EC 3.2.1.22). Catalysed by alpha-galactosidase: CWR52_12950.
* Stachyose => D-Galactose + Raffinose. Stachyose + H2O <=> Raffinose + D-Galactose (R03634, EC 3.2.1.22). Catalysed by alpha-galactosidase: CWR52_12950.
* Stachyose => D-Gal alpha 1->6D-Gal alpha 1->6D-Glucose. Stachyose + H2O <=> D-Gal alpha 1->6D-Gal alpha 1->6D-Glucose + D-Fructose (R03635, EC 3.2.1.26). Catalysed by beta-fructofuranosidase: CWR52_00805, CWR52_20210.
* D-Gal alpha 1->6D-Gal alpha 1->6D-Glucose => Melibiose + D-Galactose. D-Gal alpha 1->6D-Gal alpha 1->6D-Glucose + H2O <=> D-Galactose + Melibiose (R05549, EC 3.2.1.22). Catalysed by alpha-galactosidase: CWR52_12950.
* D-Glucose 1-phosphate <=> UDP-glucose. UTP + D-Glucose 1-phosphate <=> Diphosphate + UDP-glucose (R00289, EC 2.7.7.9). Catalysed by UTP--glucose-1-phosphate uridylyltransferase: galF (CWR52_20435), galU (CWR52_22290).
* D-Glucose 1-phosphate <=> alpha-D-Glucose 6-phosphate (R00959, EC 5.4.2.2). Catalysed by phosphoglucomutase: CWR52_05970.
* 3-beta-D-Galactosyl-sn-glycerol <=> Glycerol + D-Galactose. 3-beta-D-Galactosyl-sn-glycerol + H2O <=> D-Galactose + Glycerol (R01104, EC 3.2.1.22). Catalysed by alpha-galactosidase: CWR52_12950.
* Epimelibiose <=> D-Mannose + D-Galactose. Epimelibiose + H2O <=> D-Mannose + D-Galactose (R01329, EC 3.2.1.22). Catalysed by alpha-galactosidase: CWR52_12950.
* Melibiitol <=> D-Sorbitol + D-Galactose. Melibiitol + H2O <=> D-Sorbitol + D-Galactose (R02926, EC 3.2.1.22). Catalysed by alpha-galactosidase: CWR52_12950.

Name of this pathway: Galactose metabolism - Enterobacter sp. SGAir0187
KEGG pathway lni00052
Class: Metabolism > Carbohydrate metabolism

Modules complete in this genome:
* Galactose degradation, Leloir pathway, galactose => alpha-D-glucose-1P (M00632)
* UDP-Gal biosynthesis, Gal => UDP-Gal (M00554)
